Biosynthesis of FAB in Komagataella pastoris
Subsystem of Pichia pastoris (opencobra/cobratoolbox), a genome-scale metabolic model of Komagataella pastoris. It holds 4 reactions.

- 39.3881 ATP_C10H16N5O13P3 + 39.3881 H2O_H2O + 0.5591 L-Alanine_C3H7NO2 + 0.4731 L-Glutamate_C5H9NO4 + 0.387 L-Aspartate_C4H7NO4 + 0.43 L-Arginine_C6H14N4O2 + 0.215 L-Asparagine_C4H8N2O3 + 0.55901 L-Glutamine_C5H10N2O3 + 0.5161 L-Proline_C5H9NO2 + 0.387 L-Lysine_C6H14N2O2 + 0.6021 Glycine_C2H5NO2 + 0.6451 L-Valine_C5H11NO2 + 0.7741 L-Leucine_C6H13NO2 + 0.215 L-Isoleucine_C6H13NO2 + 0.387 L-Phenylalanine_C9H11NO2 + 0.387 L-Tyrosine_C9H11NO3 + 1.3761 L-Serine_C3H7NO3 + 0.086 L-Tryptophan_C11H12N2O2 + 0.7311 L-Threonine_C4H9NO3 + 0.215 L-Cysteine_C3H7NO2S + 0.043 L-Methionine_C5H11NO2S + 0.172 L-Histidine_C6H9N3O2 -> 39.3881 ADP_C10H15N5O10P2 + 39.3881 Orthophosphate_H3PO4 + FABaa in the cytoplasm. FAB, polymerization of amino acids, no gene assigned.
- 0.997 FABaa + 0.0029 FABrna + 2.8e-05 FABdna -> FAB in the cytoplasm. FAB biosynthesis, no gene assigned.
- 10.447 ATP_C10H16N5O13P3 + 10.447 H2O_H2O + 0.569 dGMP_C10H14N5O7P + 1.182 dAMP_C10H14N5O6P + 0.584 dCMP_C9H14N3O7P + 0.737 dTMP_C10H15N2O8P -> 10.447 ADP_C10H15N5O10P2 + 10.447 Orthophosphate_H3PO4 + FABdna in the cytoplasm. FAB, polymerization of deoxynucleotides, no gene assigned.
- 7.374 ATP_C10H16N5O13P3 + 7.374 H2O_H2O + 0.737 AMP_C10H14N5O7P + 0.584 GMP_C10H14N5O8P + 1.182 UMP_C9H13N2O9P + 0.569 CMP_C9H14N3O8P -> 7.374 ADP_C10H15N5O10P2 + 7.374 Orthophosphate_H3PO4 + FABrna in the cytoplasm. FAB, polymerization of nucleotides, no gene assigned.